# Cardiolipin Biosynthesis CL(8:0/10:0/18:0/i-24:0) (SMP0667281)

Organism: Rattus norvegicus
Category: Metabolite Pathway / Metabolic
Propagated by homology from SMP0226353

## Description
Cardiolipin (CL) is an important component of the inner mitochondrial membrane where it constitutes about 20% of the total lipid composition. It is essential for the optimal function of numerous enzymes that are involved in mitochondrial energy metabolism (Wikipedia). Cardiolipin biosynthesis occurs mainly in the mitochondria, but there also exists an alternative synthesis route for CDP-diacylglycerol that takes place in the endoplasmic reticulum. This second route may supplement this pathway. All membrane-localized enzymes are coloured dark green in the image. First, dihydroxyacetone phosphate (or glycerone phosphate) from glycolysis is used by the cytosolic enzyme glycerol-3-phosphate dehydrogenase [NAD(+)] to synthesize sn-glycerol 3-phosphate. Second, the mitochondrial outer membrane enzyme glycerol-3-phosphate acyltransferase esterifies an acyl-group to the sn-1 position of sn-glycerol 3-phosphate to form 1-acyl-sn-glycerol 3-phosphate (lysophosphatidic acid or LPA). Third, the enzyme 1-acyl-sn-glycerol-3-phosphate acyltransferase converts LPA into phosphatidic acid (PA or 1,2-diacyl-sn-glycerol 3-phosphate) by esterifying an acyl-group to the sn-2 position of the glycerol backbone. PA is then transferred to the inner mitochondrial membrane to continue cardiolipin synthesis. Fourth, magnesium-dependent phosphatidate cytidylyltransferase catalyzes the conversion of PA into CDP-diacylglycerol. Fifth, CDP-diacylglycerol--glycerol-3-phosphate 3-phosphatidyltransferase synthesizes phosphatidylglycerophosphate (PGP). Sixth, phosphatidylglycerophosphatase and protein-tyrosine phosphatase dephosphorylates PGP to form phosphatidylglycerol (PG). Last, cardiolipin synthase catalyzes the synthesis of cardiolipin by transferring a phosphatidyl group from a second CDP-diacylglycerol to PG. It requires a divalent metal cation cofactor.

## References
PMID 15057822, PMID 22673903, PMID 15489334, PMID 15632090